A KEGG organism pathway
Organism: Methanococcus maripaludis S2 (Prokaryotes > Archaea > Methanobacteriota > Methanococcus)
Genes are placed on KEGG's reference pathway by orthology. The organism may not use every step.

Reaction sequence 1 (genes listed for only part of it)
(1) L-Aspartate => 4-Phospho-L-aspartate. ATP + L-Aspartate <=> ADP + 4-Phospho-L-aspartate (R00480, EC 2.7.2.4). Catalysed by aspartate kinase: lysC (MMP1017).
(2) 4-Phospho-L-aspartate => L-Aspartate 4-semialdehyde. L-Aspartate 4-semialdehyde + Orthophosphate + NADP+ <=> 4-Phospho-L-aspartate + NADPH + H+ (R02291, EC 1.2.1.11). Catalysed by aspartate-semialdehyde dehydrogenase: asd (MMP1391).
(3) L-Aspartate 4-semialdehyde <=> L-Homoserine. L-Homoserine + NAD+ <=> L-Aspartate 4-semialdehyde + NADH + H+ (R01773, EC 1.1.1.3). Catalysed by homoserine dehydrogenase: hom (MMP1702). Alternatively: L-Homoserine + NADP+ <=> L-Aspartate 4-semialdehyde + NADPH + H+ (R01775, EC 1.1.1.3). Catalysed by homoserine dehydrogenase: hom.
(4) L-Homoserine <=> O-Succinyl-L-homoserine. Reaction R01777. No gene is listed for this step.
(5) O-Succinyl-L-homoserine => L-Cystathionine. Reaction R03260. No gene is listed for this step.
(6) From the product of step 3: L-Homoserine => O-Phospho-L-homoserine. ATP + L-Homoserine <=> ADP + O-Phospho-L-homoserine (R01771, EC 2.7.1.39). Catalysed by homoserine kinase: thrB (MMP0295).
(7) O-Phospho-L-homoserine => L-Cystathionine. Reaction R13363. No gene is listed for this step.
(8) L-Cystathionine => L-Homocysteine. Reaction R01286. No gene is listed for this step.
(9) L-Homocysteine => L-Methionine. 5-Methyltetrahydropteroyltri-L-glutamate + L-Homocysteine <=> Tetrahydropteroyltri-L-glutamate + L-Methionine (R04405, EC 2.1.1.14). Catalysed by 5-methyltetrahydropteroyltriglutamate--homocysteine methyltransferase: metE (MMP0401).

Reaction sequence 2 (genes listed for only part of it)
(1) L-Methionine => S-Adenosyl-L-methionine. Orthophosphate + Diphosphate + S-Adenosyl-L-methionine <=> ATP + L-Methionine + H2O (R00177, EC 2.5.1.6). Catalysed by S-adenosylmethionine synthetase: MMP1640.
(2) S-Adenosyl-L-methionine => S-Adenosyl-L-homocysteine. S-Adenosyl-L-methionine + DNA cytosine <=> S-Adenosyl-L-homocysteine + 5-Methylcytosine in DNA (R04858, EC 2.1.1.37). Catalysed by DNA (cytosine-5)-methyltransferase 1: MMP0011.
(3) S-Adenosyl-L-homocysteine => L-Homocysteine. Reaction R00192. No gene is listed for this step.
(4) L-Serine + L-Homocysteine => L-Cystathionine. Reaction R01290. No gene is listed for this step.

Further reactions
  S-Adenosyl-L-methionine => S-Adenosylmethioninamine. S-Adenosyl-L-methionine + H+ <=> S-Adenosylmethioninamine + CO2 (R00178, EC 4.1.1.50). Catalysed by S-adenosylmethionine decarboxylase: MMP1583.
  S-Adenosylmethioninamine => 5'-Methylthioadenosine. S-Adenosylmethioninamine + Putrescine <=> 5'-Methylthioadenosine + Spermidine (R01920, EC 2.5.1.16). Catalysed by spermidine synthase: MMP1584.
  S-Methyl-5-thio-D-ribose 1-phosphate <=> S-Methyl-5-thio-D-ribulose 1-phosphate (R04420, EC 5.3.1.23). Catalysed by methylthioribose-1-phosphate isomerase: aIF-2B_I (MMP1618).
  5'-Methylthioadenosine => 5'-S-Methyl-5'-thioinosine. 5'-Methylthioadenosine + H2O <=> 5'-S-Methyl-5'-thioinosine + Ammonia (R09660, EC 3.5.4.31). Catalysed by 5-methylthioadenosine/S-adenosylhomocysteine deaminase: trzA (MMP1491), MMP0378.
  5'-S-Methyl-5'-thioinosine => S-Methyl-5-thio-D-ribose 1-phosphate. 5'-S-Methyl-5'-thioinosine + Orthophosphate <=> Hypoxanthine + S-Methyl-5-thio-D-ribose 1-phosphate (R09668, EC 2.4.2.44). Catalysed by 5'-methylthioinosine phosphorylase: mtaP (MMP0185).
  L-Aspartate 4-semialdehyde => L-Homocysteine. Hydrogen sulfide + L-Aspartate 4-semialdehyde + 2 Reduced ferredoxin + 2 H+ <=> L-Homocysteine + H2O + 2 Oxidized ferredoxin (R12505, EC 2.8.1.16). Catalysed by L-aspartate semialdehyde sulfurtransferase: MMP1359; L-aspartate semialdehyde sulfurtransferase ferredoxin: MMP1358.
  L-Homocysteine => S-Inosyl-L-homocysteine. S-Inosyl-L-homocysteine + H2O <=> Inosine + L-Homocysteine (R12588, EC 3.13.1.9). Catalysed by S-inosyl-L-homocysteine hydrolase: ahcY (MMP0920).
  S-Inosyl-L-homocysteine => S-Adenosyl-L-homocysteine. S-Adenosyl-L-homocysteine + H2O <=> S-Inosyl-L-homocysteine + Ammonia (R00193, EC 3.5.4.28). Catalysed by 5-methylthioadenosine/S-adenosylhomocysteine deaminase: trzA, MMP0378.
  2-Oxobutanoate <=> (S)-2-Aminobutanoate. (S)-2-Aminobutanoate + 2-Oxoglutarate <=> 2-Oxobutanoate + L-Glutamate (R10991, EC 2.6.1.42). Catalysed by branched-chain amino acid aminotransferase: MMP0132.
  L-Cysteine <=> Pyruvate. L-Cysteine + H2O <=> Hydrogen sulfide + Pyruvate + Ammonia (R00782, EC 4.4.1.28). Catalysed by L-cysteine desulfidase: MMP1468.
  3-Sulfino-L-alanine => 3-Sulfinylpyruvate. 3-Sulfino-L-alanine + 2-Oxoglutarate <=> 3-Sulfinylpyruvate + L-Glutamate (R02619, EC 2.6.1.1). Catalysed by aspartate aminotransferase: MMP1072.
  L-Cysteine <=> Mercaptopyruvate. L-Cysteine + 2-Oxoglutarate <=> Mercaptopyruvate + Glutamate (R00896, EC 2.6.1.1). Catalysed by aspartate aminotransferase: MMP1072.
  L-Cysteate <=> 3-Sulfopyruvate. L-Cysteate + 2-Oxoglutarate <=> 3-Sulfopyruvate + L-Glutamate (R02433, EC 2.6.1.1). Catalysed by aspartate aminotransferase: MMP1072.
  L-Cysteine <=> D-Cysteine (R00903, EC 5.1.1.10). Catalysed by amino-acid racemase: MMP0739.
  3-Phosphonooxypyruvate <=> 3-Phospho-D-glycerate. 3-Phospho-D-glycerate + NAD+ <=> 3-Phosphonooxypyruvate + NADH + H+ (R01513, EC 1.1.1.95). Catalysed by D-3-phosphoglycerate dehydrogenase / 2-oxoglutarate reductase: serA (MMP1588).
  (2R)-3-Sulfolactate <=> 3-Sulfopyruvate. (2R)-3-Sulfolactate + NAD+ <=> 3-Sulfopyruvate + NADH + H+ (R07136, EC 1.1.1.37). Catalysed by malate dehydrogenase: mdh (MMP0645).

Name of this pathway: Cysteine and methionine metabolism - Methanococcus maripaludis S2
KEGG pathway mmp00270
Class: Metabolism > Amino acid metabolism
